One subsystem of EKVX_Zielinski_2017_core (PhysiCelldFBA/dfba_sbml_models), a genome-scale metabolic model of Homo sapiens: 4 reactions and 4 genes.
The model file names no subsystems; reactions are grouped by the subsystem or pathway that their identifiers have in BiGG, VMH, KEGG or MetaCyc, so a group may be only a fragment of its pathway.

1. 4-Hydroxyphenylpyruvate:oxygen oxidoreductase, EC 1.13.11.27
   3-(4-Hydroxyphenyl)pyruvate + O2 -> CO2 + Homogentisate  (cytosol)
   Genes: HPD

2. Homogentisate:oxygen 1,2-oxidoreductase (decyclizing), EC 1.13.11.5
   Homogentisate + O2 -> 4-Maleylacetoacetate + H+  (cytosol)
   Genes: HGD

3. maleylacetoacetate isomerase, EC 5.2.1.2
   4-Maleylacetoacetate -> 4-Fumarylacetoacetate  (cytosol)
   Genes: GSTZ1 or GSTZ1 or GSTZ1

4. fumarylacetoacetase, EC 3.7.1.2
   4-Fumarylacetoacetate + H2O -> Acetoacetate + Fumarate + H+  (cytosol)
   Genes: FAH

Subsystem: Tyrosine metabolism